# DNA replication - Chlamydia muridarum Nigg CM972
KEGG pathway cmur03030
Organism: Chlamydia muridarum Nigg CM972 (Prokaryotes > Bacteria > Chlamydiota > Chlamydia)
Derived from the reference map by orthology, which does not show that the pathway is active here.
Class: Genetic Information Processing > Replication and repair

Genes
- Y015_02810: DNA polymerase III subunit epsilon [K02342; EC 2.7.7.7]
- Y015_04355: DNA polymerase III subunit epsilon [K02342; EC 2.7.7.7]
- Y015_04410: DNA polymerase III subunit alpha [K02337; EC 2.7.7.7]
- Y015_02405: DNA polymerase III subunit delta' [K02343; EC 2.7.7.7]
- Y015_03220: DNA polymerase III subunit gamma/tau [K02343; EC 2.7.7.7]
- Y015_01660: DNA polymerase III subunit delta [K02340; EC 2.7.7.7]
- Y015_01825: DNA polymerase III subunit beta [K02338; EC 2.7.7.7]
- Y015_04155: replicative DNA helicase [K02314; EC 5.6.2.3]
- Y015_00930: DNA primase [K02316; EC 2.7.7.101]
- Y015_01640: single-stranded DNA-binding protein [K03111]
- Y015_01555: ribonuclease HII [K03470; EC 3.1.26.4]
- Y015_01445: ribonuclease HIII [K03471; EC 3.1.26.4]
- Y015_02195: NAD-dependent DNA ligase LigA [K01972; EC 6.5.1.2]
